AGORA2 Enterococcus faecalis YI6 1: Glyoxylate and dicarboxylate metabolism
Organism: Enterococcus faecalis YI6 1
3 reactions and 2 genes.

reaction | equation | compartment | EC | gene rule | PMID
PGLYCP: Phosphoglycolate Phosphatase | 2-phosphonatoglycolate(3-) + H2O => glycolate + phosphate | cytosol | 3.1.3.18 | UMS_RS16615 | -
TRSAR: tartronate semialdehyde reductase irreversible | 2-Hydroxy-3-oxopropanoate + H+ + NADH => D-glycerate + NAD+ | cytosol | - | UMS_RS05145 | -
TRSARry: tartronate semialdehyde reductase, NADP | 2-Hydroxy-3-oxopropanoate + H+ + NADPH <=> D-glycerate + NADP+ | cytosol | 1.1.1.60 | UMS_RS05145 | -

Genes: UMS_RS16615, UMS_RS05145